One subsystem of GCA_000742135.1 (dienerlab/2026_strain_course), a genome-scale metabolic model of an organism or community that the file does not name: 3 reactions and 2 genes.

reaction | equation | compartment | EC | gene rule | PMID
Uroporphyrinogen-III carboxy-lyase | 4 H+ + UroporphyrinogenIII -> 4 CO2 + CoproporphyrinogenIII | cytosol | 4.1.1.37 | KN046818_1_4837 | -
coproporphyrinogen-III:S-adenosyl-L-methionine oxidoreductase(decarboxylating) | 2 S-Adenosyl-L-methionine + CoproporphyrinogenIII -> 2 CO2 + 2 L-Methionine + ProtoporphyrinogenIX + 2 5'-Deoxyadenosine | cytosol | 1.3.98.3 | KN046818_1_4665 | -
Uroporphyrinogen I carboxy-lyase | 4 H+ + UroporphyrinogenI -> 4 CO2 + CoproporphyrinogenI | cytosol | 4.1.1.37 | KN046818_1_4837 | -

Genes: KN046818_1_4837, KN046818_1_4665

Subsystem: 3,8-divinyl-chlorophyllide a biosynthesis II (anaerobic)